Methionine Metabolism in Ralstonia pseudosolanacearum GMI1000
Subsystem of No description (dengxiao01/model_contorl), a genome-scale metabolic model of Ralstonia pseudosolanacearum GMI1000. It holds 4 reactions and 4 genes.
The model file names no subsystems; reactions are grouped by the subsystem or pathway that their identifiers have in BiGG, VMH, KEGG or MetaCyc, so a group may be only a fragment of its pathway.

1. mnxr188241, EC 2.3.1.46
   succinyl-CoA + L-homoserine ⇌ CoA + O-succinyl-L-homoserine  (generic compartment 1)
   Genes: metXS;RSc0027;RS01850
   Rhea 22008, 22009; KEGG R01777; MetaNetX MNXR188241

2. mnxr188373, EC 2.5.1.6
   (S)-S-adenosyl-L-methionine + diphosphate + phosphate ⇌ ATP + L-methionine + H2O  (generic compartment 1)
   Genes: metK;RSc0134;RS01004
   Rhea 21080, 21081; KEGG R00177; MetaNetX MNXR188373

3. mnxr145603, EC 2.1.1.14
   tetrahydropteroyltri-L-glutamate + L-methionine ⇌ L-homocysteine + 5-methyltetrahydropteroyltri-L-glutamate  (generic compartment 1)
   Genes: metE;RSp0676;RS01773
   Rhea 21196, 21197; KEGG R04405; MetaNetX MNXR145603

4. mnxr190611, EC 3.3.1.1
   S-adenosyl-L-homocysteine + H2O ⇌ adenosine + L-homocysteine  (generic compartment 1)
   Genes: ahcY;RSc0093;RS02265
   Rhea 21708, 21709; KEGG R00192; MetaNetX MNXR190611